Pathway: Base excision repair - Sphingobacterium sp. CZ-2
KEGG pathway sphz03410
Organism: Sphingobacterium sp. CZ-2 (Prokaryotes > Bacteria > Bacteroidota > Sphingobacterium)
Projected from a reference pathway through KEGG orthologs, so not all of it need apply to this organism.
Class: Genetic Information Processing > Replication and repair

Base excision repair (BER) is the predominant DNA damage repair pathway for the processing of small base lesions, derived from oxidation and alkylation damages. BER is normally defined as DNA repair initiated by lesion-specific DNA glycosylases and completed by either of the two sub-pathways: short-patch BER where only one nucleotide is replaced and long-patch BER where 2-13 nucleotides are replaced. Each sub-pathway of BER relies on the formation of protein complexes that assemble at the site of the DNA lesion and facilitate repair in a coordinated fashion. This process of complex formation appears to provide an increase in specificity and efficiency to the BER pathway, thereby facilitating the maintenance of genome integrity by preventing the accumulation of highly toxic repair intermediates.

Genes
- nth (E3D81_02435): endonuclease III [K10773; EC 3.2.2.-, 4.2.99.18]
- E3D81_00905: uracil-DNA glycosylase [K03648; EC 3.2.2.27]
- mutY (E3D81_15280): A/G-specific adenine glycosylase [K03575; EC 3.2.2.31]
- E3D81_14845: DNA-3-methyladenine glycosylase I [K01246; EC 3.2.2.20]
- xth (E3D81_01505): exodeoxyribonuclease III [K01142; EC 3.1.11.2]
- polA (E3D81_16440): DNA polymerase I [K02335; EC 2.7.7.7]
- recJ (E3D81_08615): single-stranded-DNA-specific exonuclease RecJ [K07462; EC 3.1.-.-]
- ligA (E3D81_06270): DNA ligase (NAD(+)) LigA [K01972; EC 6.5.1.2]
